filtered-Reactions.tbl (DriesClose/Validation-PaRMMoSaHN): TCA cycle II (plants and fungi)
Organism: an organism or community that the file does not name
8 reactions and 4 genes.

- L-Malate <=> H2O + Fumarate in the cytosol. (S)-malate hydro-lyase (fumarate-forming) (EC 4.2.1.2), encoded by HFBJIN_12180 or HFBJIN_16740 or HFBJIN_16900.
- Citrate <=> Isocitrate in the cytosol. citrate hydroxymutase (EC 4.2.1.3, 4.2.1.4), encoded by HFBJIN_00395.
- Isocitrate <=> H2O + cis-Aconitate in the cytosol. isocitrate hydro-lyase (cis-aconitate-forming) (EC 4.2.1.3, 4.2.1.4), encoded by HFBJIN_00395.
- Citrate <=> H2O + cis-Aconitate in the cytosol. citrate hydro-lyase (cis-aconitate-forming) (EC 4.2.1.3, 4.2.1.4), encoded by HFBJIN_00395.
- D-threo-Isocitric acid <=> H2O + cis-Aconitate in the cytosol. isocitrate hydro-lyase (cis-aconitate-forming) (EC 4.2.1.3, 4.2.1.4), encoded by HFBJIN_00395.
- D-erythro-Isocitric acid <=> H2O + cis-Aconitate in the cytosol. isocitrate hydro-lyase (cis-aconitate-forming) (EC 4.2.1.3, 4.2.1.4), encoded by HFBJIN_00395.
- Citrate <=> D-threo-Isocitric acid in the cytosol. citrate hydroxymutase (EC 4.2.1.3, 4.2.1.4), encoded by HFBJIN_00395.
- Citrate <=> D-erythro-Isocitric acid in the cytosol. citrate hydroxymutase (EC 4.2.1.3, 4.2.1.4), encoded by HFBJIN_00395.